Pathway: Selenocompound metabolism - Campylobacter jejuni subsp. jejuni 00-2544
KEGG pathway cjen00450
Organism: Campylobacter jejuni subsp. jejuni 00-2544 (Prokaryotes > Bacteria > Campylobacterota > Campylobacter)
Genes are placed on KEGG's reference pathway by orthology. The organism may not use every step.
Class: Metabolism > Metabolism of other amino acids

Reactions
* Hydrogen selenide => Selenophosphoric acid. ATP + Hydrogen selenide + H2O <=> AMP + Selenophosphoric acid + Orthophosphate (R03595, EC 2.7.9.3). Catalysed by selenide, water dikinase: N755_01536.
* L-Seryl-tRNA(Sec) + Selenophosphoric acid => L-Selenocysteinyl-tRNA(Sec). L-Seryl-tRNA(Sec) + Selenophosphoric acid <=> L-Selenocysteinyl-tRNA(Sec) + Orthophosphate (R08219, EC 2.9.1.1). Catalysed by L-seryl-tRNA(Ser) seleniumtransferase: N755_01411.
* Selenate => Adenylyl selenate. ATP + Selenate <=> Diphosphate + Adenylyl selenate (R04929, EC 2.7.7.4). Catalysed by sulfate adenylyltransferase: N755_01632.
* L-Selenocystathionine => Selenohomocysteine. L-Selenocystathionine + H2O <=> Selenohomocysteine + Ammonia + Pyruvate (R04941, EC 4.4.1.13). Catalysed by cysteine-S-conjugate beta-lyase: N755_01426.
* Selenohomocysteine => L-Selenomethionine. Selenohomocysteine + 5-Methyltetrahydropteroyltri-L-glutamate <=> L-Selenomethionine + Tetrahydropteroyltri-L-glutamate (R09365, EC 2.1.1.14). Catalysed by 5-methyltetrahydropteroyltriglutamate--homocysteine methyltransferase: N755_01202.
* L-Selenomethionine => Selenomethionyl-tRNA(Met). ATP + L-Selenomethionine + tRNA(Met) <=> AMP + Diphosphate + Selenomethionyl-tRNA(Met) (R04773, EC 6.1.1.10). Catalysed by methionyl-tRNA synthetase: N755_00855.
* Selenite => Hydrogen selenide. Hydrogen selenide + 3 NADP+ + 3 H2O <=> Selenite + 3 NADPH + 5 H+ (R03596, EC 1.8.1.9). Catalysed by thioredoxin reductase (NADPH): N755_00592, N755_00191.
* Methylselenic acid => Methaneselenol. 2 NADPH + 2 H+ + Methylselenic acid <=> 2 NADP+ + 2 H2O + Methaneselenol (R09372, EC 1.8.1.9). Catalysed by thioredoxin reductase (NADPH): N755_00592, N755_00191.
